Heme synthesis in Escherichia coli MS 119 7
Subsystem of AGORA2 Escherichia coli MS 119 7, a genome-scale metabolic model of Escherichia coli MS 119 7, version 2.01. It holds 9 reactions and 10 genes.

reaction | equation | compartment | EC | gene rule | PMID
Ferrochelatase, Cytosol | Fe2+ + Protoporphyrin => 2 H+ + Protoheme | cytosol | - | HMPREF9346_RS22815 | -
Heme O synthase | Farnesyl diphosphate + H2O + Protoheme => Heme O + Diphosphate | cytosol | 2.5.1.- | HMPREF9346_RS22580 | -
glutamate-1-semialdehyde aminotransferase | L-Glutamate 1-semialdehyde <=> 5-Amino-4-oxopentanoate | cytosol | 5.4.3.8 | HMPREF9346_RS05865 | -
Porphobilinogen Synthase | 2 5-Amino-4-oxopentanoate => 2 H2O + H+ + Porphobilinogen | cytosol | 4.2.1.24 | HMPREF9346_RS22305 | -
Hydroxymethylbilane Synthase | H2O + 4 Porphobilinogen => Hydroxymethylbilane + 4 Ammonium | cytosol | 2.5.1.61, 4.3.1.8 | HMPREF9346_RS09285 | -
Uroporphyrinogen-Iii Synthase | Hydroxymethylbilane => H2O + Uroporphyrinogen III | cytosol | 4.2.1.75 | HMPREF9346_RS09290 or (WP_001275861.1 or HMPREF9346_RS22145) | -
Uroporphyrinogen Decarboxylase (Uroporphyrinogen Iii) | 4 H+ + Uroporphyrinogen III => 4 CO2 + Coproporphyrinogen III | cytosol | 4.1.1.37 | HMPREF9346_RS03745 | -
Coproporphyrinogen Oxidase (O2 Required) | Coproporphyrinogen III + 2 H+ + O2 => 2 CO2 + 2 H2O + Protoporphyrinogen IX | cytosol | 1.3.3.3 | HMPREF9346_RS20120 | -
uroporphyrinogen decarboxylase (uroporphyrinogen I) | UroporphyrinogenI + 4 H+ => 4 CO2 + Coproporphyrinogen I | cytosol | 4.1.1.37 | HMPREF9346_RS03745 | -